communityA_484018_6_modelXA_1235835_3_model (LuisSoares/MMinte): Reactions with no subsystem (part 6 of 12)
Organism: Phocaeicola plebeius DSM 17135
2057 reactions and 1310 genes.

996. RXN 5183c
   NADPH + H + N2 Acetyl L aminoadipyl delta phosphate -> NADP + Phosphate + N2 Acetyl L aminoadipate semialdehyde  (cytosol_0)
   Genes: fig|484018.6.peg.1053

997. R03634
   H2O + Stachyose -> Galactose + Melitose  (cytosol_0)
   Genes: (fig|484018.6.peg.3475) or (fig|484018.6.peg.3374)

998. Raffinose galactohydrolase
   H2O + Melitose -> Sucrose + Galactose  (cytosol_0)
   Genes: (fig|484018.6.peg.3475) or (fig|484018.6.peg.3374)

999. sucrose glucohydrolase
   H2O + Sucrose -> D Glucose + D Fructose  (cytosol_0)
   Genes: (fig|484018.6.peg.1523) or (fig|484018.6.peg.1508) or (fig|484018.6.peg.1559) or (fig|484018.6.peg.3304) or (fig|484018.6.peg.2180) or (fig|484018.6.peg.1666) or (fig|484018.6.peg.1803) or (fig|484018.6.peg.35)

1000. Raffinose fructohydrolase
   H2O + Melitose -> D Fructose + Melibiose  (cytosol_0)
   Genes: fig|484018.6.peg.3474

1001. 2 formylbenzoate NAD oxidoreductase
   H2O + NAD + o Formylbenzoic acid <-> NADH + 2 H + Phthalate  (cytosol_0)
   Genes: fig|484018.6.peg.1053

1002. R06134
   H2O + Amide <-> NH3 + Carboxylic acid  (cytosol_0)
   Genes: (fig|484018.6.peg.1183) or (fig|484018.6.peg.2718) or (fig|484018.6.peg.2814) or (fig|484018.6.peg.225)

1003. Dihydrolipoamide NAD oxidoreductase
   NAD + Dihydrolipoamide <-> NADH + H + Lipoamide  (cytosol_0)
   Genes: fig|484018.6.peg.1262

1004. R06935
   H2O + NAD + 4 Hydroxymethylsalicylaldehyde <-> NADH + 2 H + 4 Hydroxymethylsalicylate  (cytosol_0)
   Genes: fig|484018.6.peg.1053

1005. Lysophospholipase L2 2 acylglycerophosphotidate n C14 1
   H2O + 2 tetradec 7 enoyl sn glycerol 3 phosphate -> 2 H + Glycerol 3 phosphate + tetradecenoate  (cytosol_0)
   Genes: fig|484018.6.peg.3436

1006. biuret amidohydrolase
   H2O + Biuret <-> NH3 + Allophanate  (cytosol_0)
   Genes: fig|484018.6.peg.1382

1007. Precorrin 8X 11 12 methylmutase
   3 H + Precorrin 8 <-> Hydrogenobyrinate  (cytosol_0)
   Genes: fig|484018.6.peg.2379

1008. acyl CoA pseudotropine O acyltransferase
   Pseudotropine + Acyl CoA <-> CoA + H + O Acylpseudotropine  (cytosol_0)
   Genes: fig|484018.6.peg.836

1009. diacylglycerol kinase n C12 0
   ATP + 1 2 Diacyl sn glycerol didodecanoyl <-> ADP + 1 2 didodecanoyl sn glycerol 3 phosphate  (cytosol_0)
   Genes: fig|484018.6.peg.2599

1010. R08182
   H2O + 8 11 14 Icosatrienoyl CoA <-> CoA + 2 H + 8 11 14 Icosatrienoate  (cytosol_0)
   Genes: fig|484018.6.peg.1142

1011. L Rhamnose ketol isomerase
   L Rhamnose <-> L Rhamnulose  (cytosol_0)
   Genes: (fig|484018.6.peg.1304) or (fig|484018.6.peg.1304)

1012. ATP L rhamnulose 1 phosphotransferase
   ATP + L Rhamnulose <-> ADP + H + L Rhamnulose 1 phosphate  (cytosol_0)
   Genes: fig|484018.6.peg.1303

1013. 2S 3R 3 Hydroxybutane 1 2 3 tricarboxylate hydro lyase
   Methylisocitrate <-> H2O + cis 2 Methylaconitate  (cytosol_0)
   Genes: fig|484018.6.peg.2454

1014. 5 deoxy 5 fluorocytidine aminohydrolase
   H2O + H + 5 Deoxy 5 fluorocytidine <-> NH3 + Doxifluridine  (cytosol_0)
   Genes: fig|484018.6.peg.1742

1015. 5 hydroxyisourate amidohydrolase
   H2O + 5 Hydroxyisourate -> H + 5 Hydroxy 2 oxo 4 ureido 2 5 dihydro 1H imidazole 5 carboxylate  (cytosol_0)
   Genes: fig|484018.6.peg.1824

1016. R06605
   5 Hydroxy 2 oxo 4 ureido 2 5 dihydro 1H imidazole 5 carboxylate -> CO2 + R Allantoin  (cytosol_0)
   Genes: unknown gene

1017. 8 methyl trans non 2 enoyl ACP NAD oxidoreductase A specific
   NADH + H + 8 methyl trans non 2 enoyl ACP -> NAD + 8 methyl nonanoyl ACP  (cytosol_0)
   Genes: fig|484018.6.peg.2790

1018. 2 Dehydro 3 deoxy L arabinonate hydro lyase
   2 Dehydro 3 deoxy L pentonate -> H2O + 2 5 Dioxopentanoate  (cytosol_0)
   Genes: fig|484018.6.peg.1484

1019. 1 Pyrroline 4 hydroxy 2 carboxylate aminohydrolase decyclizing
   NH3 + 2 5 Dioxopentanoate -> H2O + H + 1 Pyrroline 4 hydroxy 2 carboxylate  (cytosol_0)
   Genes: fig|484018.6.peg.829

1020. Succinyl CoA L homoserine O succinyltransferase
   Succinyl CoA + L Homoserine -> CoA + O Succinyl L homoserine  (cytosol_0)
   Genes: fig|484018.6.peg.1583

1021. D mannonate hydro lyase
   D Mannonate -> H2O + 2 keto 3 deoxygluconate  (cytosol_0)
   Genes: (fig|484018.6.peg.3318) or (fig|484018.6.peg.1686)

1022. 2 Dehydro 3 deoxy D gluconate NAD 5 oxidoreductase
   NAD + 2 keto 3 deoxygluconate <-> NADH + H + 2 5 Diketo 3 deoxy D gluconate  (cytosol_0)
   Genes: fig|484018.6.peg.1264

1023. 1 4 alpha glucan branching enzyme
   Phosphate + Glycogen <-> Glucose 1 phosphate + glycogenn 1  (cytosol_0)
   Genes: (fig|484018.6.peg.2900) or (fig|484018.6.peg.1346)

1024. GTP alpha D glucose 1 phosphate guanylyltransferase
   GTP + Glucose 1 phosphate <-> PPi + GDP glucose  (cytosol_0)
   Genes: fig|484018.6.peg.3053

1025. UTP alpha D glucose 1 phosphate uridylyltransferase
   UTP + Glucose 1 phosphate -> PPi + UDP glucose  (cytosol_0)
   Genes: unknown gene

1026. UDP glucose NAD 6 oxidoreductase
   H2O + 2 NAD + UDP glucose <-> 2 NADH + 3 H + UDPglucuronate  (cytosol_0)
   Genes: (fig|484018.6.peg.628) or (fig|484018.6.peg.641)

1027. UDP glucuronate 4 epimerase
   UDPglucuronate <-> UDPgalacturonate  (cytosol_0)
   Genes: fig|484018.6.peg.2742

1028. UDP glucose 4 epimerase
   UDP glucose <-> UDP galactose  (cytosol_0)
   Genes: (fig|484018.6.peg.814) or (fig|484018.6.peg.1890)

1029. UDP D galactopyranose furanomutase
   UDP galactose <-> UDP D galacto 1 4 furanose  (cytosol_0)
   Genes: fig|484018.6.peg.1494

1030. UDPgalactose D galactosyl 1 4 beta D glucosyl R beta 1 3 galactosyltransferase
   UDP galactose + D Galactosyl 1 4 beta D glucosyl R <-> UDP + D Galactosyl 1 3 beta D galactosyl 1 4 beta D glucosyl R  (cytosol_0)
   Genes: fig|484018.6.peg.2209

1031. UDP glucose 4 6 hydro lyase UDP 4 dehydro 6 deoxy D glucose forming
   UDP glucose <-> H2O + UDP 4 oxo 6 deoxy D glucose  (cytosol_0)
   Genes: (fig|484018.6.peg.3318) or (fig|484018.6.peg.1686)

1032. violaxanthin neoxanthin isomerase epoxide opening
   9 cis Neoxanthin <-> 9 cis Violaxanthin  (cytosol_0)
   Genes: fig|484018.6.peg.2894

1033. ATP D galacturonate 1 phosphotransferase
   ATP + D Galacturonate <-> ADP + H + D Galacturonate 1 phosphate  (cytosol_0)
   Genes: fig|484018.6.peg.3296

1034. R06064
   H2O + 5 Hydroxyisourate -> CO2 + H + Allantoin  (cytosol_0)
   Genes: unknown gene

1035. Hexanoyl acyl carrier protein malonyl CoA C acyltransferasedecarboxylating oxoacyl and enoyl reducing
   NADH + H + 2E Hexenoyl acp -> NAD + Hexanoyl ACP  (cytosol_0)
   Genes: fig|484018.6.peg.2790

1036. 11 Deoxycorticosterone ketol isomerase
   DOC <-> 20 Hydroxy 3 oxopregn 4 en 21 al  (cytosol_0)
   Genes: fig|484018.6.peg.2585

1037. 4 Nitrophenyl phosphate phosphohydrolase
   H2O + 4 Nitrophenyl phosphate -> Phosphate + PNP  (cytosol_0)
   Genes: (fig|484018.6.peg.1191) or (fig|484018.6.peg.1957)

1038. Monoamide of a dicarboxylic acid amidohydrolase
   H2O + Monoamide of a dicarboxylic acid <-> NH3 + Dicarboxylate  (cytosol_0)
   Genes: fig|484018.6.peg.2814

1039. 5 6 Dihydrothymine amidohydrolase
   H2O + Dihydrothymine -> H + 3 Ureidoisobutyrate  (cytosol_0)
   Genes: fig|484018.6.peg.2652

1040. GTP 8 9 hydrolase
   H2O + GTP -> Formamidopyrimidine nucleoside triphosphate  (cytosol_0)
   Genes: (fig|484018.6.peg.184) or (fig|484018.6.peg.3485)

1041. 3 4 dihydroxyphenylethyleneglycol NAD oxidoreductase
   NAD + 3 4 Dihydroxyphenylethyleneglycol <-> NADH + H + 3 4 Dihydroxymandelaldehyde  (cytosol_0)
   Genes: (fig|484018.6.peg.1664) or (fig|484018.6.peg.1140) or (fig|484018.6.peg.1644)

1042. protein dithiol NADP oxidoreductase
   NADP + Protein dithiol <-> NADPH + H + Protein disulfide  (cytosol_0)
   Genes: fig|484018.6.peg.2907

1043. D mannose 6 phosphate 1 6 phosphomutase
   D mannose 6 phosphate <-> D Mannose1 phosphate  (cytosol_0)
   Genes: fig|484018.6.peg.2761

1044. GTP alpha D mannose 1 phosphate guanylyltransferase
   GTP + D Mannose1 phosphate <-> PPi + GDP mannose  (cytosol_0)
   Genes: ((fig|484018.6.peg.2611) or (fig|484018.6.peg.1134)) or ((fig|484018.6.peg.2611) or (fig|484018.6.peg.1134))

1045. Cystathionine L homocysteine lyase deaminating
   H2O + Cystathionine -> NH3 + Pyruvate + Homocysteine  (cytosol_0)
   Genes: (fig|484018.6.peg.504) or (fig|484018.6.peg.2541)

1046. trans Octodec 2 enoyl ACP NAD oxidoreductase A specific
   NADH + H + trans Octodec 2 enoyl ACP -> NAD + Octodecanoyl ACP  (cytosol_0)
   Genes: fig|484018.6.peg.2790

1047. FADH2 NAD oxidoreductase
   NADH + FAD + 2 H <-> NAD + FADH2  (cytosol_0)
   Genes: fig|484018.6.peg.2530

1048. isotetradecanoyl Diacylglycerol kinase
   ATP + 1 2 Diisotetradecanoyl sn glycerol <-> ADP + 1 2 diisotetradecanoyl sn glycerol 3 phosphate  (cytosol_0)
   Genes: fig|484018.6.peg.2599

1049. R04857
   H2O + 2 H + 5 Ureido 4 imidazole carboxylate <-> CO2 + NH3 + 5 Amino 4 imidazole carboxylate  (cytosol_0)
   Genes: fig|484018.6.peg.226

1050. 2 3 Dihydroxy 3 methylbutanoate NADP oxidoreductase isomerizing
   NADPH + H + ALCTT <-> NADP + 2 3 Dihydroxy isovalerate  (cytosol_0)
   Genes: (fig|484018.6.peg.2453) or (fig|484018.6.peg.2453)

1051. 2 3 Dihydroxy 3 methylbutanoate hydro lyase
   2 3 Dihydroxy isovalerate -> H2O + 3 Methyl 2 oxobutanoate  (cytosol_0)
   Genes: fig|484018.6.peg.2449

1052. S Alkyl L cysteine S oxide alkyl sulfenate lyase
   S Alkyl L cysteine S oxide <-> Dehydroalanine + Alkyl sulfenate  (cytosol_0)
   Genes: (fig|484018.6.peg.504) or (fig|484018.6.peg.2541)

1053. diacylglycerol kinase n C14 0
   ATP + 1 2 Diacyl sn glycerol ditetradecanoyl <-> ADP + 1 2 ditetradecanoyl sn glycerol 3 phosphate  (cytosol_0)
   Genes: fig|484018.6.peg.2599

1054. R08181
   H2O + gamma Linolenoyl CoA <-> CoA + 2 H + Gamolenic acid  (cytosol_0)
   Genes: fig|484018.6.peg.1142

1055. ATP butanoate 1 phosphotransferase
   ATP + Butyrate <-> ADP + Butanoylphosphate  (cytosol_0)
   Genes: fig|484018.6.peg.835

1056. ATP UDP phosphotransferase
   ATP + UDP <-> ADP + UTP  (cytosol_0)
   Genes: fig|484018.6.peg.3215

1057. UTP N acetyl alpha D glucosamine 1 phosphate uridylyltransferase
   UTP + N Acetyl D glucosamine1 phosphate -> PPi + UDP N acetylglucosamine  (cytosol_0)
   Genes: unknown gene

1058. UDP N acetyl D glucosamine 4 epimerase
   UDP N acetylglucosamine <-> UDP N acetyl D galactosamine  (cytosol_0)
   Genes: (fig|484018.6.peg.814) or (fig|484018.6.peg.1890)

1059. 3 Hydroxytetradecanoly acyl carrier protein UDP N acetyl glucosamine 3 O 3 hydroxytetradecanoyltransferase
   UDP N acetylglucosamine + H + HMA -> UDP 3 O beta hydroxymyristoyl N acetylglucosamine + ACP  (cytosol_0)
   Genes: (fig|484018.6.peg.1765) or (fig|484018.6.peg.2815)

1060. UDP 3 O 3R 3 hydroxymyristoyl N acetylglucosamine amidohydrolase
   H2O + UDP 3 O beta hydroxymyristoyl N acetylglucosamine -> Acetate + UDP 3 O beta hydroxymyristoyl D glucosamine  (cytosol_0)
   Genes: unknown gene

1061. 3R 3 hydroxymyristoyl acyl carrier protein UDP 3 O 3R 3 hydroxymyristoyl alpha D glucosamine N acetyltransferase
   UDP 3 O beta hydroxymyristoyl D glucosamine + HMA -> UDP 2 3 bis3 hydroxytetradecanoylglucosamine + ACP  (cytosol_0)
   Genes: fig|484018.6.peg.2813

1062. UDP 2 3 bis3 hydroxytetradecanoylglucosamine 2 3 bis 3 hydroxytetradecanoyl alpha D glucosaminyl 1 phosphate 2 3 bis3 hydroxytetradecanoyl glucosaminyltransferase
   UDP 2 3 bis3 hydroxytetradecanoylglucosamine + Lipid X <-> UDP + Lipid A disaccharide  (cytosol_0)
   Genes: fig|484018.6.peg.2209

1063. ATP 2 3 2 3 tetrakis3 hydroxytetradecanoyl D glucosaminyl beta D 1 6 glucosaminyl alpha phosphate 4 O phosphotransferase
   ATP + Lipid A disaccharide <-> ADP + H + Lipid IVA  (cytosol_0)
   Genes: fig|484018.6.peg.1514

1064. UDP 2 3 bis3R 3 hydroxymyristoyl alpha D glucosamine 2 3 bis3R 3 hydroxymyristoyl beta D glucosaminyl 1 phosphate phosphohydrolase
   H2O + UDP 2 3 bis3 hydroxytetradecanoylglucosamine -> 2 H + UMP + Lipid X  (cytosol_0)
   Genes: fig|484018.6.peg.207

1065. diacylglycerol kinase n C16 1
   ATP + 1 2 Diacyl sn glycerol dihexadec 9 enoyl <-> ADP + 1 2 dihexadec 9 enoyl sn glycerol 3 phosphate  (cytosol_0)
   Genes: fig|484018.6.peg.2599

1066. R05549
   H2O + Manninotriose -> Galactose + Melibiose  (cytosol_0)
   Genes: (fig|484018.6.peg.3475) or (fig|484018.6.peg.3374)

1067. protoheme ferro lyase protoporphyrin forming
   Heme + 2 H -> Protoporphyrin + Fe2  (cytosol_0)
   Genes: unknown gene

1068. protoporphyrinogen IX oxygen oxidoreductase
   6 H2O + 2 Protoporphyrin -> 3 O2 + 2 ProtoporphyrinogenIX  (cytosol_0)
   Genes: unknown gene

1069. Coproporphyrinogen oxygen oxidoreductasedecarboxylating
   2 H2O + 2 CO2 + ProtoporphyrinogenIX -> O2 + 2 H + CoproporphyrinogenIII  (cytosol_0)
   Genes: unknown gene

1070. Uroporphyrinogen III carboxy lyase
   4 CO2 + CoproporphyrinogenIII -> 4 H + UroporphyrinogenIII  (cytosol_0)
   Genes: unknown gene

1071. R07280
   H2O + 5 Amino 6 5 phosphoribitylaminouracil -> Phosphate + 4 1 D Ribitylamino 5 aminouracil  (cytosol_0)
   Genes: unknown gene

1072. N Acetyl D glucosamine 1 phosphate 1 6 phosphomutase
   N Acetyl D glucosamine 6 phosphate -> N Acetyl D glucosamine1 phosphate  (cytosol_0)
   Genes: unknown gene

1073. Pyridoxine oxygen oxidoreductase deaminating
   O2 + Pyridoxol -> H2O2 + Pyridoxal  (cytosol_0)
   Genes: unknown gene

1074. ATP pyridoxal 5 phosphotransferase
   ATP + Pyridoxal <-> ADP + Pyridoxal phosphate + H  (cytosol_0)
   Genes: fig|484018.6.peg.3136

1075. ADP D glycero D manno heptose 6 epimerase
   ADP D glycero D manno heptose -> ADP L glycero D manno heptose  (cytosol_0)
   Genes: unknown gene

1076. 2 amino 4 hydroxy 6 hydroxymethyl 7 8 dihydropteridine diphosphate 4 aminobenzoate 2 amino 4 hydroxydihydropteridine 6 methenyltransferase
   ABEE + 2 Amino 4 hydroxy 6 hydroxymethyl 7 8 dihydropteridinediphosphate -> PPi + H + Dihydropteroate  (cytosol_0)
   Genes: RefSeq_._1235835_._3_._ASTA01000004_._CDS_._29762_._31021_._rev

1077. 2 amino 4 hydroxy 6 hydroxymethyl 7 8 dihydropteridine 4 aminobenzoate 2 amino 4 hydroxydihydropteridine 6 methenyltransferase
   ABEE + 6 hydroxymethyl dihydropterin <-> H2O + Dihydropteroate  (cytosol_0)
   Genes: RefSeq_._1235835_._3_._ASTA01000004_._CDS_._29762_._31021_._rev

1078. 7 8 dihydropteroate L glutamate ligase ADP forming
   ATP + L Glutamate + Dihydropteroate -> ADP + Phosphate + H + Dihydrofolate  (cytosol_0)
   Genes: (fig|1235835.3.peg.706) and (fig|1235835.3.peg.706)

1079. dihydrofolate NADP oxidoreductase
   NADP + Dihydrofolate <-> NADPH + H + Folate  (cytosol_0)
   Genes: fig|1235835.3.peg.877

1080. 5 6 7 8 tetrahydrofolate NADP oxidoreductase
   NADP + Tetrahydrofolate <-> NADPH + H + Dihydrofolate  (cytosol_0)
   Genes: fig|1235835.3.peg.877

1081. N Acyl L aspartate amidohydrolase
   H2O + N Acyl L aspartate <-> L Aspartate + Carboxylic acid  (cytosol_0)
   Genes: fig|1235835.3.peg.1620

1082. RXN0 6987c
   H2O + gly asp L <-> Glycine + L Aspartate  (cytosol_0)
   Genes: (fig|1235835.3.peg.3144) or (fig|1235835.3.peg.751)

1083. Gly Phe aminopeptidase
   H2O + Gly Phe <-> Glycine + L Phenylalanine  (cytosol_0)
   Genes: (fig|1235835.3.peg.3144) or (fig|1235835.3.peg.751)

1084. RXN0 6977c
   H2O + L alanylglycine <-> Glycine + L Alanine  (cytosol_0)
   Genes: (fig|1235835.3.peg.3144) or (fig|1235835.3.peg.751)

1085. 5 10 Methylenetetrahydrofolate glycine hydroxymethyltransferase
   H2O + Glycine + 5 10 Methylenetetrahydrofolate <-> L Serine + Tetrahydrofolate  (cytosol_0)
   Genes: fig|1235835.3.peg.257

1086. acetyl CoA L serine O acetyltransferase
   Acetyl CoA + L Serine -> CoA + O Acetyl L serine  (cytosol_0)
   Genes: (fig|1235835.3.peg.3276) or (fig|1235835.3.peg.1555)

1087. O3 acetyl L serine thiosulfate 2 amino 2 carboxyethyltransferase reducing L cysteine forming
   H2S2O3 + O Acetyl L serine + trdrd -> Acetate + H + Sulfite + L Cysteine + trdox  (cytosol_0)
   Genes: fig|1235835.3.peg.1530

1088. N Acetyl beta alanine amidohydrolase
   H2O + N Acetyl beta alanine <-> Acetate + beta Alanine  (cytosol_0)
   Genes: (fig|1235835.3.peg.1837) or RefSeq.1235835.3.ASTA01000037.CDS.27551.28663.fwd or (fig|1235835.3.peg.316) or RefSeq.1235835.3.ASTA01000006.CDS.79525.80685.fwd

1089. ATP acetate phosphotransferase
   ATP + Acetate <-> ADP + Acetylphosphate  (cytosol_0)
   Genes: (fig|1235835.3.peg.3398) or RefSeq.1235835.3.ASTA01000100.CDS.68727.69923.rev or RefSeq.1235835.3.ASTA01000018.CDS.107302.108495.fwd or (fig|1235835.3.peg.1004)

1090. N Acetyl L aspartate amidohydrolase
   H2O + N Acetyl L aspartate <-> Acetate + L Aspartate  (cytosol_0)
   Genes: fig|1235835.3.peg.1620

1091. O acetyl L homoserine acetate lyase L homocysteine forming
   H2S2O3 + O Acetyl L homoserine + trdrd <-> Acetate + H + Sulfite + Homocysteine + trdox  (cytosol_0)
   Genes: fig|1235835.3.peg.3109

1092. N Acetyl D glucosamine 6 phosphate amidohydrolase
   H2O + N Acetyl D glucosamine 6 phosphate <-> Acetate + D Glucosamine phosphate  (cytosol_0)
   Genes: (fig|1235835.3.peg.1837) or RefSeq.1235835.3.ASTA01000037.CDS.27551.28663.fwd or (fig|1235835.3.peg.316) or RefSeq.1235835.3.ASTA01000006.CDS.79525.80685.fwd

1093. N6 Acetyl LL 2 6 diaminoheptanedioate amidohydrolase
   H2O + N acetyl LL 2 6 diaminopimelate <-> Acetate + LL 2 6 Diaminopimelate  (cytosol_0)
   Genes: fig|1235835.3.peg.1409

1094. 3 hydroxy 3 4 methylpent 3 en 1 ylglutaryl CoA acetate lyase 7 methyl 3 oxooct 6 enoyl CoA forming
   3 Hydroxy 3 4 methylpent 3 en 1 ylglutaryl CoA <-> Acetate + 7 Methyl 3 oxo 6 octenoyl CoA  (cytosol_0)
   Genes: RefSeq.1235835.3.ASTA01000037.CDS.35550.36467.fwd or (fig|1235835.3.peg.1845)

1095. N2 Acetyl L ornithine amidohydrolase
   H2O + N Acetylornithine <-> Acetate + Ornithine  (cytosol_0)
   Genes: (fig|1235835.3.peg.517) or (fig|1235835.3.peg.3060)

1096. citrate oxaloacetate lyase forming acetate from the pro S carboxymethyl group of citrate
   Citrate <-> Acetate + Oxaloacetate  (cytosol_0)
   Genes: (fig|1235835.3.peg.327) or (fig|1235835.3.peg.328) or (fig|1235835.3.peg.326)

1097. R05138
   Acetate + H + Oxopent 4 enoate <-> H2O + 2 Hydroxy 6 oxo hept 2 4 dienoate  (cytosol_0)
   Genes: fig|1235835.3.peg.3345

1098. ITP oxaloacetate carboxy lyase adding ITP phosphoenolpyruvate forming
   Oxaloacetate + ITP <-> CO2 + Phosphoenolpyruvate + IDP  (cytosol_0)
   Genes: fig|1235835.3.peg.1181

1099. ATP pyruvate 2 O phosphotransferase
   ATP + Pyruvate <-> ADP + Phosphoenolpyruvate + H  (cytosol_0)
   Genes: (fig|1235835.3.peg.2155) or RefSeq.1235835.3.ASTA01000051.CDS.8341.10098.rev or (fig|1235835.3.peg.3337) or RefSeq.1235835.3.ASTA01000100.CDS.4626.5627.fwd

1100. ATP pyruvate phosphate phosphotransferase
   ATP + Phosphate + Pyruvate <-> PPi + AMP + Phosphoenolpyruvate + 2 H  (cytosol_0)
   Genes: RefSeq.1235835.3.ASTA01000035.CDS.17155.19785.rev or (fig|1235835.3.peg.1792) or (fig|1235835.3.peg.1760) or RefSeq.1235835.3.ASTA01000036.CDS.6543.9173.rev

1101. Phosphoenolpyruvate UDP N acetyl D glucosamine 1 carboxyvinyl transferase
   UDP N acetylglucosamine + Phosphoenolpyruvate <-> Phosphate + UDP N acetylglucosamine enolpyruvate  (cytosol_0)
   Genes: (fig|1235835.3.peg.1994) or (fig|1235835.3.peg.342) or RefSeq.1235835.3.ASTA01000006.CDS.107457.108728.fwd or RefSeq.1235835.3.ASTA01000038.CDS.70211.71494.rev

1102. UDP N acetylmuramate NADP oxidoreductase
   NADP + UDP MurNAc <-> NADPH + H + UDP N acetylglucosamine enolpyruvate  (cytosol_0)
   Genes: (fig|1235835.3.peg.618) or RefSeq.1235835.3.ASTA01000014.CDS.124341.125267.fwd

1103. Phosphoenolpyruvate 3 phosphoshikimate 5 O 1 carboxyvinyl transferase
   Phosphoenolpyruvate + 3 phosphoshikimate <-> Phosphate + 5 O 1 Carboxyvinyl 3 phosphoshikimate  (cytosol_0)
   Genes: fig|1235835.3.peg.190

1104. 5 O 1 Carboxyvinyl 3 phosphoshikimate phosphate lyase chorismate forming
   5 O 1 Carboxyvinyl 3 phosphoshikimate -> Phosphate + Chorismate  (cytosol_0)
   Genes: (fig|1235835.3.peg.189) or RefSeq.1235835.3.ASTA01000004.CDS.28660.29757.rev

1105. Chorismate pyruvatemutase
   Chorismate -> Prephenate  (cytosol_0)
   Genes: RefSeq_._1235835_._3_._ASTA01000002_._CDS_._91973_._93112_._fwd

1106. prephenate hydro lyase decarboxylating phenylpyruvate forming
   H + Prephenate -> H2O + CO2 + Phenylpyruvate  (cytosol_0)
   Genes: (fig|1235835.3.peg.136) or (fig|1235835.3.peg.1437)

1107. L Phenylalanine 2 oxoglutarate aminotransferase
   2 Oxoglutarate + L Phenylalanine <-> L Glutamate + Phenylpyruvate  (cytosol_0)
   Genes: (fig|1235835.3.peg.234) and unknown gene

1108. ATP L glutamate 5 phosphotransferase
   ATP + L Glutamate <-> ADP + L Glutamyl 5 phosphate  (cytosol_0)
   Genes: RefSeq.1235835.3.ASTA01000098.CDS.12691.13497.rev or (fig|1235835.3.peg.3262)

1109. L glutamate 5 semialdehyde NADP 5 oxidoreductase phosphorylating
   NADPH + H + L Glutamyl 5 phosphate -> NADP + Phosphate + L Glutamate5 semialdehyde  (cytosol_0)
   Genes: fig|1235835.3.peg.3261

1110. R03314
   L Glutamate5 semialdehyde -> H2O + H + 1 Pyrroline 5 carboxylate  (cytosol_0)
   Genes: unknown gene

1111. L Proline NADP 5 oxidoreductase
   NADP + L Proline <-> NADPH + 2 H + 1 Pyrroline 5 carboxylate  (cytosol_0)
   Genes: RefSeq.1235835.3.ASTA01000075.CDS.18855.19688.rev or (fig|1235835.3.peg.2753)

1112. L Proline NAD 5 oxidoreductase
   NAD + L Proline <-> NADH + 2 H + 1 Pyrroline 5 carboxylate  (cytosol_0)
   Genes: RefSeq.1235835.3.ASTA01000075.CDS.18855.19688.rev or (fig|1235835.3.peg.2753)

1113. 10 Formyltetrahydrofolate L glutamate ligase ADP forming
   ATP + L Glutamate + 10 Formyltetrahydrofolate -> ADP + Phosphate + H + 10 Formyl THF L glutamate  (cytosol_0)
   Genes: (fig|1235835.3.peg.706) and (fig|1235835.3.peg.706)

1114. acetyl CoA L glutamate N acetyltransferase
   Acetyl CoA + L Glutamate -> CoA + H + N Acetyl L glutamate  (cytosol_0)
   Genes: fig|1235835.3.peg.1037

1115. N2 Acetyl L ornithine L glutamate N acetyltransferase
   L Glutamate + N Acetylornithine <-> Ornithine + N Acetyl L glutamate  (cytosol_0)
   Genes: fig|1235835.3.peg.1037

1116. L ornithine carboxy lyase putrescine forming
   Ornithine + H -> CO2 + Putrescine  (cytosol_0)
   Genes: RefSeq.1235835.3.ASTA01000014.CDS.82551.83852.fwd or (fig|1235835.3.peg.580)

1117. Spermidine synthase
   S Adenosyl L methionine + Putrescine -> CO2 + 5 Methylthioadenosine + Spermidine  (cytosol_0)
   Genes: unknown gene

1118. Methylthioadenosine methylthioribohydrolase
   H2O + 5 Methylthioadenosine <-> Adenine + 5 Methylthio D ribose  (cytosol_0)
   Genes: ((fig|1235835.3.peg.793) or (fig|1235835.3.peg.2509)) and ((fig|1235835.3.peg.793) or (fig|1235835.3.peg.2509))

1119. Adenine aminohydrolase
   H2O + H + Adenine -> NH3 + HYXN  (cytosol_0)
   Genes: (fig|1235835.3.peg.561) or RefSeq.1235835.3.ASTA01000014.CDS.61832.63523.fwd

1120. IMP diphosphate phospho D ribosyltransferase
   PRPP + HYXN -> PPi + H + IMP  (cytosol_0)
   Genes: fig|1235835.3.peg.1617

1121. IMP L aspartate ligase GDP forming
   GTP + L Aspartate + IMP -> Phosphate + GDP + 2 H + Adenylosuccinate  (cytosol_0)
   Genes: fig|1235835.3.peg.1880

1122. N6 1 2 dicarboxyethylAMP AMP lyase fumarate forming
   Adenylosuccinate <-> AMP + Fumarate  (cytosol_0)
   Genes: ((fig|1235835.3.peg.3252) or RefSeq.1235835.3.ASTA01000098.CDS.2190.3623.fwd) or ((fig|1235835.3.peg.3252) or RefSeq.1235835.3.ASTA01000098.CDS.2190.3623.fwd)

1123. 2 Nomega L argininosuccinate arginine lyase fumarate forming
   L Argininosuccinate <-> L Arginine + Fumarate  (cytosol_0)
   Genes: RefSeq.1235835.3.ASTA01000018.CDS.131311.132705.fwd or (fig|1235835.3.peg.1035)

1124. R05465
   L Arginine + Glyceraldehyde3 phosphate <-> Phosphate + H + L N2 2 Carboxyethylarginine  (cytosol_0)
   Genes: (fig|1235835.3.peg.1994) or (fig|1235835.3.peg.342) or RefSeq.1235835.3.ASTA01000006.CDS.107457.108728.fwd or RefSeq.1235835.3.ASTA01000038.CDS.70211.71494.rev

1125. L arginine carboxy lyase agmatine forming
   L Arginine + H -> CO2 + Agmatine  (cytosol_0)
   Genes: fig|1235835.3.peg.1971

1126. GramPositiveBiomass auto biomass
   41.2914 ATP + 0.00793966 NAD + 0.00793966 NADP + 0.00793966 CoA + 0.00793966 FAD + 0.00793966 Pyridoxal phosphate + 0.00793966 S Adenosyl L methionine + 0.261005 L Glutamate + 0.00793966 Heme + 0.00793966 Mn2 + 0.409331 Glycine + 0.00793966 Zn2 + 0.267561 L Alanine + 0.0424026 GTP + 0.323695 L Lysine + 0.148326 L Aspartate + 0.00793966 GSH + 0.00793966 Sulfate + 0.193398 L Arginine + 0.0261242 CTP + 0.261005 L Glutamine + 0.216753 L Serine + 0.00793966 TPP + 0.00793966 Cu2 + 0.113498 L Methionine + 0.0282247 UTP + 0.00793966 Ca2 + 0.0544956 L Tryptophan + 0.176189 L Phenylalanine + 41.257 H + 0.11104 L Tyrosine + 0.056954 L Cysteine + 0.00793966 Tetrahydrofolate + 0.00793966 Cl + 0.34746 L Leucine + 0.0121731 dATP + 0.00793966 Putrescine + 0.0819482 L Histidine + 0.161028 L Proline + 0.148326 L Asparagine + 0.00793966 Co2 + 0.307716 L Valine + 0.186842 L Threonine + 0.00793966 Calomide + 0.00793966 10 Formyltetrahydrofolate + 0.00793966 K + 0.00793966 Riboflavin + 0.014699 dGTP + 0.00793966 Mg + 0.00793966 Spermidine + 0.270429 L Isoleucine + 0.00793966 5 Methyltetrahydrofolate + 0.014699 dCTP + 0.0121731 TTP + 0.00793966 Siroheme + 0.00180606 Bactoprenyl diphosphate + 0.00793966 Fe2 + 0.00793966 fe3 + 0.00180606 tcam + 0.00793966 ACP + 0.00793966 2 Demethylmenaquinone 8 + 0.00793966 Menaquinone 8 + 0.00858713 phosphatidylethanolamine dioctadecanoyl + 0.00858713 Phosphatidylglycerol dioctadecanoyl + 0.00793966 Ubiquinone 8 + 0.00180606 Peptidoglycan polymer n subunits + 0.00180606 glycerol teichoic acid n45 linked unsubstituted + 0.00180606 glycerol teichoic acid n45 linked D ala substituted + 0.00180606 glycerol teichoic acid n45 linked glucose substituted + 0.00858713 Diisoheptadecanoylphosphatidylethanolamine + 0.00858713 Dianteisoheptadecanoylphosphatidylethanolamine + 0.00858713 Diisoheptadecanoylphosphatidylglycerol + 0.00858713 Dianteisoheptadecanoylphosphatidylglycerol + 0.00180606 Stearoyllipoteichoic acid n24 linked unsubstituted + 0.00180606 Isoheptadecanoyllipoteichoic acid n24 linked unsubstituted + 0.00180606 Anteisoheptadecanoyllipoteichoic acid n24 linked unsubstituted + 0.00180606 Stearoyllipoteichoic acid n24 linked glucose substituted + 0.00180606 Isoheptadecanoyllipoteichoic acid n24 linked glucose substituted + 0.00180606 Anteisoheptadecanoyllipoteichoic acid n24 linked glucose substituted + 0.00180606 Stearoyllipoteichoic acid n24 linked N acetyl D glucosamine + 0.00180606 Isoheptadecanoyllipoteichoic acid n24 linked N acetyl D glucosamine + 0.00180606 Anteisoheptadecanoyllipoteichoic acid n24 linked N acetyl D glucosamine + 0.00180606 Stearoyllipoteichoic acid n24 linked D alanine substituted + 0.00180606 Isoheptadecanoyllipoteichoic acid n24 linked D alanine substituted + 0.00180606 Anteisoheptadecanoyllipoteichoic acid n24 linked D alanine substituted + 0.00858713 Stearoylcardiolipin B subtilis + 0.00858713 Isoheptadecanoylcardiolipin B subtilis + 0.00858713 Anteisoheptadecanoylcardiolipin B subtilis + Protein biosynthesis + DNA replication + RNA transcription -> 45.354 H2O + 41.257 ADP + 41.2491 Phosphate + 0.18489 PPi + 0.00793966 Dimethylbenzimidazole + 0.00793966 Cobinamide + Biomass + 0.00793966 apo ACP + 0.00722423 Peptidoglycan polymer n 1 subunits  (cytosol_0)

1127. Nicotinate nucleotide dimethylbenzimidazole phospho D ribosyltransferase
   Nicotinate ribonucleotide + Dimethylbenzimidazole <-> H + Niacin + alpha Ribazole 5 phosphate  (cytosol_0)
   Genes: fig|1235835.3.peg.3350

1128. Nicotinate D ribonucleoside orthophosphate ribosyltransferase
   Phosphate + Nicotinate D ribonucleoside <-> H + Niacin + Ribose 1 phosphate  (cytosol_0)
   Genes: fig|1235835.3.peg.1839

1129. Nicotinate D ribonucleotide diphosphate phosphoribosyltransferase
   PPi + Nicotinate ribonucleotide <-> PRPP + Niacin  (cytosol_0)
   Genes: RefSeq.1235835.3.ASTA01000017.CDS.19271.20722.rev or (fig|1235835.3.peg.835)

1130. 1 5 phospho D ribosyl ATP diphosphate phospho alpha D ribosyl transferase
   ATP + PRPP -> PPi + H + Phosphoribosyl ATP  (cytosol_0)
   Genes: ((fig|1235835.3.peg.232) or RefSeq.1235835.3.ASTA01000004.CDS.72468.73115.fwd) or (unknown gene and (fig|1235835.3.peg.231))

1131. Phosphoribosyl ATP pyrophosphohydrolase
   H2O + Phosphoribosyl ATP -> PPi + 2 H + Phosphoribosyl AMP  (cytosol_0)
   Genes: ((fig|1235835.3.peg.240) and ((fig|1235835.3.peg.239) or (fig|1235835.3.peg.240))) or RefSeq.1235835.3.ASTA01000004.CDS.78452.78778.fwd

1132. 1 5 phospho D ribosyl AMP 1 6 hydrolase
   H2O + Phosphoribosyl AMP <-> phosphoribosylformiminoaicar phosphate  (cytosol_0)
   Genes: (fig|1235835.3.peg.240) and ((fig|1235835.3.peg.239) or (fig|1235835.3.peg.240))

1133. N 5 Phospho D ribosylformimino 5 amino 1 5 phospho D ribosyl 4 imidazolecarboxamide ketol isomerase
   H + phosphoribosylformiminoaicar phosphate <-> phosphoribulosylformimino AICAR phosphate  (cytosol_0)
   Genes: (fig|1235835.3.peg.237) or RefSeq.1235835.3.ASTA01000004.CDS.76646.77371.fwd

1134. R04558
   L Glutamine + phosphoribulosylformimino AICAR phosphate -> L Glutamate + 2 H + D erythro imidazol glycerol phosphate + AICAR  (cytosol_0)
   Genes: (fig|1235835.3.peg.238) and (fig|1235835.3.peg.236)

1135. 5 Amino 2 oxopentanoate 2 oxoglutarate aminotransferase
   2 Oxoglutarate + L histidinol phosphate <-> L Glutamate + imidazole acetol phosphate  (cytosol_0)
   Genes: (fig|1235835.3.peg.234) and unknown gene

1136. 2 5 Diaminopentanoate 2 oxoglutarate aminotransferase
   2 Oxoglutarate + Ornithine <-> L Glutamate + 2 Oxo 5 aminovalerate  (cytosol_0)
   Genes: RefSeq_._1235835_._3_._ASTA01000004_._CDS_._51319_._52512_._fwd

1137. 5 Glutamyl peptide amino acid 5 glutamyltransferase
   L Glutamate + L 3 Cyanoalanine <-> H2O + gamma Glutamyl beta cyanoalanine  (cytosol_0)
   Genes: fig|1235835.3.peg.1978

1138. L glutamate tRNAGlu ligase AMP forming
   ATP + L Glutamate + tRNA Glu -> PPi + AMP + H + L Glutamyl tRNA Glu  (cytosol_0)
   Genes: fig|1235835.3.peg.2898

1139. N2 Acetyl L ornithine 2 oxoglutarate aminotransferase
   2 Oxoglutarate + N Acetylornithine <-> L Glutamate + 2 Acetamido 5 oxopentanoate  (cytosol_0)
   Genes: fig|1235835.3.peg.1040

1140. L Isoleucine 2 oxoglutarate aminotransferase
   2 Oxoglutarate + L Isoleucine <-> L Glutamate + 3MOP  (cytosol_0)
   Genes: (fig|1235835.3.peg.1052) or RefSeq.1235835.3.ASTA01000018.CDS.146502.147566.fwd

1141. R05225
   4 H2O + 4 ATP + 4 L Glutamine + Adenosyl cobyrinate diamide <-> 4 ADP + 4 Phosphate + 4 L Glutamate + 4 H + Adenosylcobyric acid  (cytosol_0)
   Genes: fig|1235835.3.peg.3357

1142. L glutamate NAD oxidoreductase deaminating
   H2O + NAD + L Glutamate <-> NADH + NH3 + 2 Oxoglutarate + H  (cytosol_0)
   Genes: RefSeq_._1235835_._3_._ASTA01000051_._CDS_._33919_._35268_._fwd

1143. R08198
   NAD + 2 Hydroxyglutarate <-> NADH + 2 Oxoglutarate + H  (cytosol_0)
   Genes: RefSeq_._1235835_._3_._ASTA01000006_._CDS_._97769_._98710_._fwd

1144. R08198
   NAD + S 2 Hydroxyglutarate <-> NADH + 2 Oxoglutarate + H  (cytosol_0)
   Genes: RefSeq_._1235835_._3_._ASTA01000006_._CDS_._97769_._98710_._fwd

1145. L tyrosine 2 oxoglutarate aminotransferase
   2 Oxoglutarate + L Tyrosine <-> L Glutamate + p hydroxyphenylpyruvate  (cytosol_0)
   Genes: ((fig|1235835.3.peg.1526) or (fig|1235835.3.peg.2767) or (fig|1235835.3.peg.3255) or (fig|1235835.3.peg.2455)) or ((fig|1235835.3.peg.234) and unknown gene)

1146. 5 Formyltetrahydrofolate L glutamate N formiminotransferase
   L Glutamate + 5 Formyltetrahydrofolate <-> H + Tetrahydrofolate + N Formyl L glutamate  (cytosol_0)
   Genes: (fig|1235835.3.peg.1185) or RefSeq.1235835.3.ASTA01000020.CDS.38143.39063.fwd

1147. glycine synthase
   NAD + Glycine + Tetrahydrofolate <-> NADH + CO2 + NH3 + 5 10 Methylenetetrahydrofolate  (cytosol_0)
   Genes: RefSeq.1235835.3.ASTA01000031.CDS.123609.124208.fwd or (fig|1235835.3.peg.1508)

1148. 5 methyltetrahydrofolate NADP oxidoreductase
   NADP + 5 Methyltetrahydrofolate <-> NADPH + H + 5 10 Methylenetetrahydrofolate  (cytosol_0)
   Genes: fig|1235835.3.peg.1405

1149. 5 10 methylenetetrahydrofolate NADP oxidoreductase
   NADP + 5 10 Methylenetetrahydrofolate <-> NADPH + 5 10 Methenyltetrahydrofolate  (cytosol_0)
   Genes: (fig|1235835.3.peg.558) and (fig|1235835.3.peg.558)

1150. 5 10 Methenyltetrahydrofolate 5 hydrolase decyclizing
   H2O + 5 10 Methenyltetrahydrofolate <-> H + 10 Formyltetrahydrofolate  (cytosol_0)
   Genes: (fig|1235835.3.peg.3291) or ((fig|1235835.3.peg.558) and (fig|1235835.3.peg.558))

1151. Formate tetrahydrofolate ligase ADP forming
   ATP + Formate + Tetrahydrofolate <-> ADP + Phosphate + 10 Formyltetrahydrofolate  (cytosol_0)
   Genes: fig|1235835.3.peg.3291

1152. 10 Formyltetrahydrofolate 5 phosphoribosyl 5 amino 4 imidazolecarboxamide formyltransferase
   10 Formyltetrahydrofolate + AICAR <-> Tetrahydrofolate + FAICAR  (cytosol_0)
   Genes: (fig|1235835.3.peg.1510) and (fig|1235835.3.peg.1510)

1153. R04326
   2 H + Tetrahydrofolate + N Formyl GAR <-> H2O + 5 10 Methenyltetrahydrofolate + GAR  (cytosol_0)
   Genes: RefSeq.1235835.3.ASTA01000031.CDS.123609.124208.fwd or (fig|1235835.3.peg.1508)

1154. S Aminomethyldihydrolipoylprotein 6S tetrahydrofolate aminomethyltransferase ammonia forming
   H2O + 5 10 Methenyltetrahydrofolate <-> H + 5 Formyltetrahydrofolate  (cytosol_0)
   Genes: RefSeq.1235835.3.ASTA01000031.CDS.123609.124208.fwd or (fig|1235835.3.peg.1508)

1155. 5 Formyltetrahydrofolate cyclo ligase ADP forming
   ATP + 5 Formyltetrahydrofolate -> ADP + Phosphate + 5 10 Methenyltetrahydrofolate  (cytosol_0)
   Genes: RefSeq.1235835.3.ASTA01000002.CDS.56373.56993.fwd or (fig|1235835.3.peg.100)

1156. 10 Formyltetrahydrofolate 5 phosphoribosylglycinamide formyltransferase
   10 Formyltetrahydrofolate + GAR <-> H + Tetrahydrofolate + N Formyl GAR  (cytosol_0)
   Genes: (RefSeq.1235835.3.ASTA01000031.CDS.123609.124208.fwd or (fig|1235835.3.peg.1508)) or (RefSeq.1235835.3.ASTA01000031.CDS.123609.124208.fwd or (fig|1235835.3.peg.1508))

1157. 5 Methyltetrahydrofolate L homocysteine S methyltransferase
   Homocysteine + 5 Methyltetrahydrofolate <-> L Methionine + Tetrahydrofolate  (cytosol_0)
   Genes: ((fig|1235835.3.peg.1962) or (fig|1235835.3.peg.1406)) or RefSeq.1235835.3.ASTA01000100.CDS.10452.11228.fwd

1158. ATP L methionine S adenosyltransferase
   H2O + ATP + L Methionine -> Phosphate + PPi + S Adenosyl L methionine + H  (cytosol_0)
   Genes: fig|1235835.3.peg.2600

1159. S Adenosyl L methionine methylethanolamine phosphate N methyltransferase
   S Adenosyl L methionine + N Methylethanolamine phosphate <-> S Adenosyl homocysteine + H + Phosphodimethylethanolamine  (cytosol_0)
   Genes: RefSeq_._1235835_._3_._ASTA01000068_._CDS_._5335_._6852_._rev

1160. S Adenosyl L methionine RS norcoclaurine 6 O methyltransferase
   S Adenosyl L methionine + S Norlaudanosoline <-> S Adenosyl homocysteine + H + S 6 O Methylnorlaudanosoline  (cytosol_0)
   Genes: RefSeq_._1235835_._3_._ASTA01000100_._CDS_._12259_._12990_._fwd

1161. S adenosyl L methionine precorrin 4 C20 methyltransferase
   S Adenosyl L methionine + Precorrin 2 <-> S Adenosyl homocysteine + H + Precorrin 3A  (cytosol_0)
   Genes: RefSeq_._1235835_._3_._ASTA01000100_._CDS_._9785_._10435_._fwd

1162. S Adenosyl L methionine 3 hydroxyanthranilate 4 C methyltransferase
   S Adenosyl L methionine + 3 Hydroxyanthranilate <-> S Adenosyl homocysteine + H + 3 Hydroxy 4 methylanthranilate  (cytosol_0)
   Genes: RefSeq_._1235835_._3_._ASTA01000006_._CDS_._18403_._19653_._fwd

1163. S Adenosyl L homocysteine homocysteinylribohydrolase
   H2O + S Adenosyl homocysteine <-> Adenine + S Ribosylhomocysteine  (cytosol_0)
   Genes: ((fig|1235835.3.peg.793) or (fig|1235835.3.peg.2509)) and ((fig|1235835.3.peg.793) or (fig|1235835.3.peg.2509))

1164. ATP 3 dephospho CoA 5 triphosphoribosyltransferase
   ATP + Dephospho CoA <-> Adenine + 2 5 triphosphoribosyl 3 dephospho CoA  (cytosol_0)
   Genes: (fig|1235835.3.peg.3295) or RefSeq.1235835.3.ASTA01000098.CDS.44994.45626.fwd

1165. Adenosine ribohydrolase
   H2O + Adenosine <-> D Ribose + Adenine  (cytosol_0)
   Genes: fig|1235835.3.peg.2619

1166. Adenosine phosphate alpha D ribosyltransferase
   Phosphate + Adenosine <-> Adenine + Ribose 1 phosphate  (cytosol_0)
   Genes: fig|1235835.3.peg.1839

1167. Deoxyadenosine orthophosphate ribosyltransferase
   Phosphate + Deoxyadenosine <-> Adenine + deoxyribose 1 phosphate  (cytosol_0)
   Genes: fig|1235835.3.peg.1839

1168. Deoxyguanosine orthophosphate ribosyltransferase
   Phosphate + Deoxyguanosine <-> Guanine + deoxyribose 1 phosphate  (cytosol_0)
   Genes: fig|1235835.3.peg.1839

1169. guanosine phosphate alpha D ribosyltransferase
   Phosphate + Guanosine <-> Guanine + Ribose 1 phosphate  (cytosol_0)
   Genes: fig|1235835.3.peg.1839

1170. GMP diphosphate 5 phospho alpha D ribosyltransferase
   PRPP + Guanine -> PPi + H + GMP  (cytosol_0)
   Genes: fig|1235835.3.peg.1617

1171. Guanylate kinase
   H + dATP + GMP <-> GDP + dADP  (cytosol_0)
   Genes: (fig|1235835.3.peg.1179) or RefSeq.1235835.3.ASTA01000020.CDS.32823.33437.fwd

1172. ATP dAMP phosphotransferase
   ATP + H + dAMP <-> ADP + dADP  (cytosol_0)
   Genes: (fig|1235835.3.peg.3143) or RefSeq.1235835.3.ASTA01000093.CDS.89233.89865.fwd

1173. R05223
   alpha Ribazole + Adenosylcobinamide GDP <-> H + GMP + Calomide  (cytosol_0)
   Genes: fig|1235835.3.peg.3352

1174. ATP GMP phosphotransferase
   ATP + H + GMP <-> ADP + GDP  (cytosol_0)
   Genes: ((fig|1235835.3.peg.1179) or RefSeq.1235835.3.ASTA01000020.CDS.32823.33437.fwd) or ((fig|1235835.3.peg.1179) or RefSeq.1235835.3.ASTA01000020.CDS.32823.33437.fwd)

1175. inosine phosphate alpha D ribosyltransferase
   Phosphate + Inosine <-> HYXN + Ribose 1 phosphate  (cytosol_0)
   Genes: fig|1235835.3.peg.1839

1176. hypoxanthine NAD oxidoreductase
   H2O + NAD + HYXN <-> NADH + H + XAN  (cytosol_0)
   Genes: ((fig|1235835.3.peg.3666) or (fig|1235835.3.peg.3669)) or ((fig|1235835.3.peg.3670) or (fig|1235835.3.peg.3665))

1177. xanthine NAD oxidoreductase
   H2O + NAD + XAN -> NADH + H + Urate  (cytosol_0)
   Genes: unknown gene and ((fig|1235835.3.peg.3666) or (fig|1235835.3.peg.3669)) and ((fig|1235835.3.peg.3670) or (fig|1235835.3.peg.3665))